# Quorum sensing - Wolbachia endosymbiont strain TRS of Brugia malayi
KEGG pathway wbm02024
Organism: Wolbachia endosymbiont strain TRS of Brugia malayi (Prokaryotes > Bacteria > Alphaproteobacteria > Wolbachia)
The steps and any description are KEGG's general ones. This genome's genes are matched to them by orthology.
Class: Cellular Processes > Cellular community - prokaryotes

Quorum sensing (QS) is a regulatory system that allows bacteria to share information about cell density and adjust gene expression accordingly. All QS bacteria produce and release chemical signal molecules called autoinducers (AIs) that increase in concentration as a function of cell density. The most commonly studied AIs belong to one of the following three categories: acylated homoserine lactones, also referred to as AI-1, used by Gram-negative bacteria; peptide signals, used by Gram-positive bacteria; and AI-2, used by both Gram-negative and Gram-positive bacteria. QS can be divided into at least 4 steps: production of AIs by the bacterial cell; release of AIs, either actively or passively, into the surrounding environment; recognition of AIs by specific receptors; and leading to changes in gene regulation once they exceed a threshold concentration. The processes controlled by QS include virulence, competence, conjugation, antibiotic production, motility, sporulation, and biofilm formation.

[Genes]
* Wbm0278: GTP cyclohydrolase II [K01497; EC 3.5.4.25]
* Wbm0026: Pyrimidine deaminase and reductase [K11752; EC 3.5.4.26, 1.1.1.193]
* Wbm0188: Preprotein translocase subunit YidC [K03217]
* Wbm0170: Preprotein translocase subunit SecG [K03075]
* Wbm0322: Preprotein translocase subunit SecY [K03076]
* Wbm0222: Preprotein translocase subunit YajC [K03210]
* Wbm0266: Preprotein translocase subunit SecA [K03070; EC 7.4.2.8]
* Wbm0755: Signal recognition particle GTPase [K03110]
* Wbm0541: Preprotein translocase subunit SecB [K03071]
* Wbm0049: Signal recognition particle GTPase [K03106; EC 3.6.5.4]
